SRR9205716.asm1 (Gibbons-Lab/2021_microbiome_course_data): Transport
Organism: an organism or community that the file does not name
158 reactions and 89 genes.
The model file names no subsystems; reactions are grouped by the subsystem or pathway that their identifiers have in BiGG, VMH, KEGG or MetaCyc, so a group may be only a fragment of its pathway.

1. 2 Phosphoglycolate transport inout via proton symport (2PGLYCt6)
   2-Phosphoglycolate [extracellular space] + H+ [extracellular space] ⇌ 2-Phosphoglycolate [cytosol] + H+ [cytosol]

2. 3 methylbutanoic acid transport H symport (3MBAt6)
   3 methylbutanoic acid [cytosol] + H+ [cytosol] ⇌ 3 methylbutanoic acid [extracellular space] + H+ [extracellular space]

3. Trans-4-Hydroxy-L-proline transport (transport mechanism unknown - evidence from biolog data) (4HPRO_LT_Et)
   Trans 4 Hydroxy L proline [extracellular space] ⇌ Trans 4 Hydroxy L proline [cytosol]

4. 5 Methylthio D ribose transport inout via proton symport (5MTRt2)
   5-Methylthio-D-ribose [extracellular space] + H+ [extracellular space] → 5-Methylthio-D-ribose [cytosol] + H+ [cytosol]

5. Dipeptide transport via ABC system ala-gln (ALAGLNtr)
   Ala-Gln [extracellular space] + ATP [cytosol] + H2O [cytosol] → ADP [cytosol] + Ala-Gln [cytosol] + H+ [cytosol] + Phosphate [cytosol]
   Genes: k141_79_176

6. Dipeptide transport via ABC system ala-gly (ALAGLYtr)
   L-alanylglycine [extracellular space] + ATP [cytosol] + H2O [cytosol] → ADP [cytosol] + L-alanylglycine [cytosol] + H+ [cytosol] + Phosphate [cytosol]
   Genes: k141_79_176

7. Dipeptide transport via ABC system ala-his (ALAHIStr)
   Ala-His [extracellular space] + ATP [cytosol] + H2O [cytosol] → ADP [cytosol] + Ala-His [cytosol] + H+ [cytosol] + Phosphate [cytosol]
   Genes: k141_79_176

8. Dipeptide transport via ABC system ala-leu (ALALEUt)
   Ala-Leu [extracellular space] + ATP [cytosol] + H2O [cytosol] → ADP [cytosol] + Ala-Leu [cytosol] + H+ [cytosol] + Phosphate [cytosol]
   Genes: k141_79_176

9. Dipeptide transport via ABC system ala-thr (ALATHRtr)
   Ala-L-Thr-L [extracellular space] + ATP [cytosol] + H2O [cytosol] → ADP [cytosol] + Ala-L-Thr-L [cytosol] + H+ [cytosol] + Phosphate [cytosol]
   Genes: k141_79_176

10. L-alanine transport via ABC system (ALAabc)
   L-Alanine [extracellular space] + ATP [cytosol] + H2O [cytosol] → ADP [cytosol] + L-Alanine [cytosol] + H+ [cytosol] + Phosphate [cytosol]
   Genes: k141_126_22 or k141_13_431 or k141_74_6 or k141_99_162

11. L-arabinose transport via proton symport (ARBt2r)
   L-Arabinose [extracellular space] + H+ [extracellular space] → L-Arabinose [cytosol] + H+ [cytosol]
   Genes: k141_13_248 or k141_88_111

12. L asparagine reversible transport via proton symport (ASNt2r)
   L-Asparagine [extracellular space] + H+ [extracellular space] → L-Asparagine [cytosol] + H+ [cytosol]
   Genes: k141_13_2

13. L-aspartate transport via ABC system (ASPabc), EC 3.6.3.21
   L-Aspartate [extracellular space] + ATP [cytosol] + H2O [cytosol] → ADP [cytosol] + L-Aspartate [cytosol] + H+ [cytosol] + Phosphate [cytosol]
   Genes: k141_126_22 or k141_13_431 or k141_99_162

14. L aspartate reversible transport via proton symport (ASPt2r)
   L-Aspartate [extracellular space] + H+ [extracellular space] → L-Aspartate [cytosol] + H+ [cytosol]
   Genes: k141_13_2

15. Biotin ABC transporter (BTNt)
   ATP [cytosol] + Biotin [extracellular space] + H2O [cytosol] → ADP [cytosol] + Biotin [cytosol] + H+ [cytosol] + Phosphate [cytosol]
   Genes: k141_101_19

16. Calcium efflux  via ABC system (CA2abc1), EC 3.6.3.8
   ATP [cytosol] + Calcium [cytosol] + H2O [cytosol] → ADP [cytosol] + Calcium [extracellular space] + H+ [cytosol] + Phosphate [cytosol]
   Genes: k141_13_401

17. Cadmium transport out via ABC system (CD2abc1), EC 3.6.3.3, 3.6.3.46
   ATP [cytosol] + Cadmium [cytosol] + H2O [cytosol] → ADP [cytosol] + Cadmium [extracellular space] + H+ [cytosol] + Phosphate [cytosol]
   Genes: k141_102_106 or k141_13_416

18. Choline transport via ABC system (CHLabc)
   ATP [cytosol] + Choline [extracellular space] + H2O [cytosol] → ADP [cytosol] + Choline [cytosol] + H+ [cytosol] + Phosphate [cytosol]
   Genes: k141_57_13 or (k141_53_21 and k141_57_13)

19. Choline sulfate transport in via ABC system (CHOLSabc_1)
   ATP [cytosol] + Choline sulfate [extracellular space] + H2O [cytosol] → ADP [cytosol] + Choline sulfate [cytosol] + H+ [cytosol] + Phosphate [cytosol]
   Genes: k141_57_13

20. COAt
   CoA [extracellular space] ⇌ CoA [cytosol]

21. L-carnitine transport via ABC system (CRNabc)
   ATP [cytosol] + L-Carnitine [extracellular space] + H2O [cytosol] → ADP [cytosol] + L-Carnitine [cytosol] + H+ [cytosol] + Phosphate [cytosol]
   Genes: k141_57_13

22. L-cysteine transport via ABC system (CYSabc), EC 3.6.3.21
   ATP [cytosol] + L-Cysteine [extracellular space] + H2O [cytosol] → ADP [cytosol] + L-Cysteine [cytosol] + H+ [cytosol] + Phosphate [cytosol]
   Genes: k141_126_22 or k141_13_431 or k141_99_162

23. Major Facilitator(MFS) TCDB:2.A.1.14.6 (Clt)
   Chloride [extracellular space] ⇌ Chloride [cytosol]
   Genes: k141_97_174

24. D-alanine transport via proton symport (DALAt2r)
   D-Alanine [extracellular space] + H+ [extracellular space] → D-Alanine [cytosol] + H+ [cytosol]
   Genes: k141_31_43

25. Dodecanoate transport via proton symport (DDCAt2pp)
   Dodecanoate (n-C12:0) [periplasm] + H+ [periplasm] → Dodecanoate (n-C12:0) [cytosol] + H+ [cytosol]

26. Dipeptide transport via ABC system  ala asp (DIPEPabc1)
   Ala L asp L [extracellular space] + ATP [cytosol] + H2O [cytosol] → ADP [cytosol] + Ala L asp L [cytosol] + H+ [cytosol] + Phosphate [cytosol]
   Genes: k141_79_176

27. Dipeptide transport via ABC system  gly glu (DIPEPabc10)
   ATP [cytosol] + Gly glu L [extracellular space] + H2O [cytosol] → ADP [cytosol] + Gly glu L [cytosol] + H+ [cytosol] + Phosphate [cytosol]
   Genes: k141_79_176

28. Dipeptide transport via ABC system  met ala (DIPEPabc12)
   ATP [cytosol] + H2O [cytosol] + Met L ala L C8H16N2O3S [extracellular space] → ADP [cytosol] + H+ [cytosol] + Met L ala L C8H16N2O3S [cytosol] + Phosphate [cytosol]
   Genes: k141_79_176

29. Dipeptide transport via ABC system  gly asp (DIPEPabc13)
   ATP [cytosol] + Gly asp L [extracellular space] + H2O [cytosol] → ADP [cytosol] + Gly asp L [cytosol] + H+ [cytosol] + Phosphate [cytosol]
   Genes: k141_79_176

30. Dipeptide transport via ABC system  gly pro L (DIPEPabc14)
   ATP [cytosol] + Gly pro L C7H12N2O3 [extracellular space] + H2O [cytosol] → ADP [cytosol] + Gly pro L C7H12N2O3 [cytosol] + H+ [cytosol] + Phosphate [cytosol]
   Genes: k141_79_176

31. Dipeptide transport via ABC system  cgly (DIPEPabc15)
   ATP [cytosol] + Cys Gly [extracellular space] + H2O [cytosol] → ADP [cytosol] + Cys Gly [cytosol] + H+ [cytosol] + Phosphate [cytosol]
   Genes: k141_79_176

32. Dipeptide transport via ABC system  ala glu (DIPEPabc3)
   Ala L glu L [extracellular space] + ATP [cytosol] + H2O [cytosol] → ADP [cytosol] + Ala L glu L [cytosol] + H+ [cytosol] + Phosphate [cytosol]
   Genes: k141_79_176

33. Dipeptide transport via ABC system  gly asn (DIPEPabc8)
   ATP [cytosol] + Gly asn L [extracellular space] + H2O [cytosol] → ADP [cytosol] + Gly asn L [cytosol] + H+ [cytosol] + Phosphate [cytosol]
   Genes: k141_79_176

34. 5-Deoxy-D-ribose transport by diffusion (DRIBtex_1)
   5'-deoxyribose [cytosol] → 5'-deoxyribose [extracellular space]

35. D-serine transport via proton symport (DSERt2)
   H+ [extracellular space] + D-Serine [extracellular space] → H+ [cytosol] + D-Serine [cytosol]
   Genes: k141_31_43

36. 1-deoxy-d-xyluose transport (DXYLUDtex)
   1-deoxy-D-xylulose [extracellular space] ⇌ 1-deoxy-D-xylulose [periplasm]

37. Iron (II) transport via ABC system (FE2abc)
   ATP [cytosol] + Fe2+ [extracellular space] + H2O [cytosol] → ADP [cytosol] + Fe2+ [cytosol] + H+ [cytosol] + Phosphate [cytosol]
   Genes: k141_122_154 or k141_129_150 or k141_129_83 or (k141_121_14 and k141_122_154)

38. Iron (III) transport via ABC system (FE3abc), EC 3.6.3.30
   ATP [cytosol] + Iron (Fe3+) [extracellular space] + H2O [cytosol] → ADP [cytosol] + Iron (Fe3+) [cytosol] + H+ [cytosol] + Phosphate [cytosol]
   Genes: k141_121_13 or k141_122_154 or k141_122_155 or k141_126_22 or k141_35_24 or k141_79_11 or (k141_121_13 and k141_122_155) or (k141_122_154 and k141_122_155) or (k141_122_155 and k141_126_22) or (k141_122_155 and k141_35_24)

39. Iron  III  dicitrate transport via ABC system (FEDCabc)
   ATP [cytosol] + 2 Citrate [extracellular space] + Iron (Fe3+) [extracellular space] + H2O [cytosol] → ADP [cytosol] + 2 Citrate [cytosol] + Iron (Fe3+) [cytosol] + H+ [cytosol] + Phosphate [cytosol]
   Genes: k141_79_57 or (k141_121_14 and k141_122_154) or (k141_121_14 and k141_35_24) or (k141_122_154 and k141_122_155) or (k141_122_155 and k141_35_24)

40. D-fructose transport in via proton symport (periplasm) (FRUt3)
   D-Fructose [periplasm] + H+ [periplasm] → D-Fructose [cytosol] + H+ [cytosol]
   Genes: k141_126_145

41. D-galactonate transport via proton symport, reversible (GALCTNt2r)
   D-Galactonate [extracellular space] + H+ [extracellular space] → D-Galactonate [cytosol] + H+ [cytosol]
   Genes: k141_77_69

42. Galactarate transport in via proton symport (GALCTRt2)
   D Galactarate [extracellular space] + H+ [extracellular space] → D Galactarate [cytosol] + H+ [cytosol]

43. Galactitol transport via PEP:Pyr PTS (GALTpts)
   Galactitol [extracellular space] + Phosphoenolpyruvate [cytosol] → Galactitol 1-phosphate [cytosol] + Pyruvate [cytosol]
   Genes: k141_97_47

44. Galactose transport via PTS (GALpts)
   D-Galactose [extracellular space] + Phosphoenolpyruvate [cytosol] ⇌ D-Galactose 6-phosphate [cytosol] + Pyruvate [cytosol]

45. D-galacturonate transport via proton symport, reversible (GALURt2r)
   D-Galacturonate [extracellular space] + H+ [extracellular space] → D-Galacturonate [cytosol] + H+ [cytosol]
   Genes: k141_77_69 or k141_97_50

46. D galactose transport in via proton symport (GALt2)
   D-Galactose [extracellular space] + H+ [extracellular space] → D-Galactose [cytosol] + H+ [cytosol]
   Genes: k141_129_79 or k141_88_111 or k141_99_214

47. D gluconate transport via proton symport (GLCNt2ir)
   D Gluconate [extracellular space] + H+ [extracellular space] → D Gluconate [cytosol] + H+ [cytosol]

48. D-gluconate transport via proton symport, reversible (GLCNt2r)
   D-Gluconate [extracellular space] + H+ [extracellular space] → D-Gluconate [cytosol] + H+ [cytosol]
   Genes: k141_13_98

49. D-glucuronate transport via proton symport, reversible (GLCURt2r)
   D-Glucuronate [extracellular space] + H+ [extracellular space] → D-Glucuronate [cytosol] + H+ [cytosol]
   Genes: k141_77_69 or k141_97_50

50. L-glutamine transport via ABC system (GLNabc), EC 3.6.3.21
   ATP [cytosol] + L-Glutamine [extracellular space] + H2O [cytosol] → ADP [cytosol] + L-Glutamine [cytosol] + H+ [cytosol] + Phosphate [cytosol]
   Genes: k141_126_22 or k141_13_431 or k141_53_145 or k141_53_21 or k141_99_162

51. Glucan transport via ATP transporter (GLUCAN2abc)
   ATP [cytosol] + Beta-1,3/1,4-glucan (Barley, n=6, Glc beta1->3,4 Glc) [extracellular space] + H2O [cytosol] → ADP [cytosol] + Beta-1,3/1,4-glucan (Barley, n=6, Glc beta1->3,4 Glc) [cytosol] + H+ [cytosol] + Phosphate [cytosol]

52. Glucan transport via ATP transporter (GLUCANabc)
   ATP [cytosol] + Beta-1,3/1,4-glucan (Barley, n=4, Glc beta1->3,4 Glc) [extracellular space] + H2O [cytosol] → ADP [cytosol] + Beta-1,3/1,4-glucan (Barley, n=4, Glc beta1->3,4 Glc) [cytosol] + H+ [cytosol] + Phosphate [cytosol]

53. L-glutamate transport via ABC system (GLUabc), EC 3.6.3.21
   ATP [cytosol] + L-Glutamate [extracellular space] + H2O [cytosol] → ADP [cytosol] + L-Glutamate [cytosol] + H+ [cytosol] + Phosphate [cytosol]
   Genes: k141_126_22 or k141_13_431 or k141_94_79 or k141_99_162

54. Glycerol 3 phosphate transport in via proton symport (GLY3Pt2)
   Glycerol 3-phosphate [extracellular space] + H+ [extracellular space] → Glycerol 3-phosphate [cytosol] + H+ [cytosol]
   Genes: k141_99_130

55. Glycine betaine transport via ABC system (GLYBabc)
   ATP [cytosol] + Glycine betaine [extracellular space] + H2O [cytosol] → ADP [cytosol] + Glycine betaine [cytosol] + H+ [cytosol] + Phosphate [cytosol]
   Genes: k141_57_13 or (k141_53_21 and k141_57_13) or (k141_57_13 and k141_57_14) or (k141_57_13 and k141_57_14 and k141_57_15)

56. Glycerol-3-phosphate : phosphate antiporter (GLYC3Pt6)
   Glycerol 3-phosphate [extracellular space] + Phosphate [cytosol] → Glycerol 3-phosphate [cytosol] + Phosphate [extracellular space]
   Genes: k141_99_130

57. Gly-Cys ABC transporters (GLYCYSabc)
   ATP [cytosol] + Gly-Cys [extracellular space] + H2O [cytosol] → ADP [cytosol] + Gly-Cys [cytosol] + Phosphate [cytosol]
   Genes: k141_79_176

58. Dipeptide transport via ABC system gly-gln (GLYGLNtr)
   ATP [cytosol] + Gly-Gln [extracellular space] + H2O [cytosol] → ADP [cytosol] + Gly-Gln [cytosol] + H+ [cytosol] + Phosphate [cytosol]
   Genes: k141_79_176

59. Tripeptide transport (GLYGLYGLNtr)
   ATP [cytosol] + Glycine-glycine-glutamine tripeptide [extracellular space] + H2O [cytosol] → ADP [cytosol] + Glycine-glycine-glutamine tripeptide [cytosol] + H+ [cytosol] + Phosphate [cytosol]
   Genes: k141_79_176

60. Gly-Leu ABC transporters (GLYLEUtr)
   ATP [cytosol] + Gly-Leu [extracellular space] + H2O [cytosol] → ADP [cytosol] + Gly-Leu [cytosol] + Phosphate [cytosol]
   Genes: k141_79_176

61. Dipeptide transport via ABC system gly-met (GLYMETtr)
   ATP [cytosol] + Gly-Met [extracellular space] + H2O [cytosol] → ADP [cytosol] + Gly-Met [cytosol] + H+ [cytosol] + Phosphate [cytosol]
   Genes: k141_79_176

62. Gly-Phe ABC transporters (GLYPHEtr)
   ATP [cytosol] + Gly-Phe [extracellular space] + H2O [cytosol] → ADP [cytosol] + Gly-Phe [cytosol] + Phosphate [cytosol]
   Genes: k141_79_176

63. Gly-Try ABC transporters (GLYTYRabc)
   ATP [cytosol] + Gly-Tyr [extracellular space] + H2O [cytosol] → ADP [cytosol] + Gly-Tyr [cytosol] + Phosphate [cytosol]
   Genes: k141_79_176

64. Glycine transport via ABC system (GLYabcpp)
   ATP [cytosol] + Glycine [periplasm] + H2O [cytosol] → ADP [cytosol] + Glycine [cytosol] + H+ [cytosol] + Phosphate [cytosol]
   Genes: k141_13_431 or k141_23_12

65. Glutathione transport (GTHRDt2_1)
   ATP [cytosol] + Reduced glutathione [extracellular space] + H2O [cytosol] → ADP [cytosol] + Reduced glutathione [cytosol] + H+ [cytosol] + Phosphate [cytosol]
   Genes: k141_99_162

66. H2s transport (diffusion) (H2St1)
   Hydrogen sulfide [cytosol] ⇌ Hydrogen sulfide [extracellular space]
   Genes: none (spontaneous)

67. Bicarbonate transport via ABC (HCO3abc)
   ATP [cytosol] + H2O [cytosol] + Bicarbonate [extracellular space] → ADP [cytosol] + H+ [cytosol] + Bicarbonate [cytosol] + Phosphate [cytosol]
   Genes: k141_129_83

68. Heme transport via ABC system (HEMEti), EC 3.6.3.41
   ATP [cytosol] + H2O [cytosol] + Protoheme [extracellular space] → ADP [cytosol] + H+ [cytosol] + Protoheme [cytosol] + Phosphate [cytosol]
   Genes: k141_121_14

69. L-histidine transport via ABC system (HISabc), EC 3.6.3.21
   ATP [cytosol] + H2O [cytosol] + L-Histidine [extracellular space] → ADP [cytosol] + H+ [cytosol] + L-Histidine [cytosol] + Phosphate [cytosol]
   Genes: k141_126_22 or k141_13_431 or k141_74_8 or k141_99_162

70. Hydroxymethl pyrimidine phosphate ABC transport (HMPPtr)
   4-Amino-5-hydroxymethyl-2-methylpyrimidine [extracellular space] + ATP [cytosol] + H2O [cytosol] → 4-Amino-5-hydroxymethyl-2-methylpyrimidine [cytosol] + ADP [cytosol] + H+ [cytosol] + Phosphate [cytosol]
   Genes: k141_129_8

71. Na+/succinate symporter (HMR_9610)
   Sodium [extracellular space] + Succinate [extracellular space] → Sodium [cytosol] + Succinate [cytosol]
   Genes: k141_79_93

72. Ydroxyphenylacetate transport in via proton symporter (HPACt2r)
   4-Hydroxyphenylacetate [extracellular space] + H+ [extracellular space] → 4-Hydroxyphenylacetate [cytosol] + H+ [cytosol]

73. L-isoleucine transport via ABC system (ILEabc)
   ATP [cytosol] + H2O [cytosol] + L-Isoleucine [extracellular space] → ADP [cytosol] + H+ [cytosol] + L-Isoleucine [cytosol] + Phosphate [cytosol]
   Genes: k141_126_22 or k141_13_431 or k141_74_6 or k141_99_162

74. Inositol transport in via ABC transport (INSTabc)
   ATP [cytosol] + H2O [cytosol] + Myo-Inositol [extracellular space] → ADP [cytosol] + H+ [cytosol] + Myo-Inositol [cytosol] + Phosphate [cytosol]
   Genes: k141_92_30

75. Inositol transport in via proton symport (INSTt2)
   H+ [extracellular space] + Myo-Inositol [extracellular space] → H+ [cytosol] + Myo-Inositol [cytosol]
   Genes: k141_88_111

76. Cysteate transport via ABC system (LCYSTabc)
   L-Cysteate [extracellular space] + ATP [cytosol] + H2O [cytosol] → L-Cysteate [cytosol] + ADP [cytosol] + H+ [cytosol] + Phosphate [cytosol]
   Genes: k141_102_52

77. L-leucine transport via ABC system (LEUabc)
   ATP [cytosol] + H2O [cytosol] + L-Leucine [extracellular space] → ADP [cytosol] + H+ [cytosol] + L-Leucine [cytosol] + Phosphate [cytosol]
   Genes: k141_126_22 or k141_13_431 or k141_74_6 or k141_99_162

78. Lipoate transport via proton symport (LIPOPBt)
   H+ [extracellular space] + Lipoate [extracellular space] → H+ [cytosol] + Lipoate [cytosol]
   Genes: k141_25_30

79. Laminoribiose transport via ABC-transporter (LMN2abc)
   ATP [cytosol] + H2O [cytosol] + Laminaribiose [extracellular space] → ADP [cytosol] + H+ [cytosol] + Laminaribiose [cytosol] + Phosphate [cytosol]

80. Tripeptide transport (LYSGLUGLYtr)
   ATP [cytosol] + H2O [cytosol] + Lysine-glutamine-glycine tripeptide [extracellular space] → ADP [cytosol] + H+ [cytosol] + Lysine-glutamine-glycine tripeptide [cytosol] + Phosphate [cytosol]
   Genes: k141_79_176

81. D-Malate transport (transport mechanism unknown - evidence from biolog data) (MAL_D_Et)
   D-Malate [extracellular space] ⇌ D-Malate [cytosol]

82. L malate reversible transport via proton symport (MALt2r)
   H+ [extracellular space] + L-Malate [extracellular space] → H+ [cytosol] + L-Malate [cytosol]
   Genes: k141_13_2

83. Namalate symporter (MALt4)
   L-Malate [extracellular space] + Sodium [extracellular space] → L-Malate [cytosol] + Sodium [cytosol]
   Genes: k141_79_93

84. Mannotetraose transport via ABC transporter (MANTTRabc)
   ATP [cytosol] + H2O [cytosol] + Mannotetraose [extracellular space] → ADP [cytosol] + H+ [cytosol] + Mannotetraose [cytosol] + Phosphate [cytosol]

85. L methionine R oxide transport via ABC system (METSRabc)
   ATP [cytosol] + H2O [cytosol] + L methionine R oxide [extracellular space] → ADP [cytosol] + H+ [cytosol] + L methionine R oxide [cytosol] + Phosphate [cytosol]
   Genes: k141_57_13

86. L methionine S oxide transport via ABC system (METSabc)
   ATP [cytosol] + H2O [cytosol] + L Methionine S oxide [extracellular space] → ADP [cytosol] + H+ [cytosol] + L Methionine S oxide [cytosol] + Phosphate [cytosol]
   Genes: k141_57_13

87. L-methionine transport via ABC system (METabc)
   ATP [cytosol] + H2O [cytosol] + L-Methionine [extracellular space] → ADP [cytosol] + H+ [cytosol] + L-Methionine [cytosol] + Phosphate [cytosol]
   Genes: k141_126_22 or k141_13_431 or k141_22_50 or k141_53_21 or k141_57_13 or k141_99_162

88. Na+/fumarate symporter (MFUMt8)
   Fumarate [extracellular space] + Sodium [extracellular space] → Fumarate [cytosol] + Sodium [cytosol]
   Genes: k141_79_93

89. Methanesulfonate transport via ABC system (MSO3abc)
   ATP [cytosol] + H2O [cytosol] + Methanesulfonate [extracellular space] → ADP [cytosol] + H+ [cytosol] + Methanesulfonate [cytosol] + Phosphate [cytosol]
   Genes: k141_102_52

90. NADH: quinone oxidoreductas, NQR-type (NADHNQR)
   4 H+ [cytosol] + Sodium [cytosol] + NADH [cytosol] + Ubiquinone-8 [cytosol] → 3 H+ [periplasm] + Sodium [periplasm] + NAD+ [cytosol] + Ubiquinol-8 [cytosol]
   Genes: k141_102_83 and k141_102_85 and k141_102_86 and k141_102_87

91. Potassium/sodium symport system (periplasm) (NAKt2pp)
   Potassium [periplasm] + Sodium [periplasm] → Potassium [cytosol] + Sodium [cytosol]
   Genes: k141_63_17

92. Potassium transport via uniport (facilitated diffusion) (Kt1)
   Potassium [extracellular space] ⇌ Potassium [cytosol]
   Genes: k141_31_50

93. NAKtr
   Potassium [cytosol] + Sodium [extracellular space] → Potassium [extracellular space] + Sodium [cytosol]
   Genes: k141_63_48

94. Potassium ABC transporter (Kabc), EC 3.6.3.10, 3.6.3.12
   ATP [cytosol] + H2O [cytosol] + Potassium [extracellular space] → ADP [cytosol] + H+ [cytosol] + Potassium [cytosol] + Phosphate [cytosol]
   Genes: k141_29_24 or k141_72_16 or k141_72_17 or (k141_72_15 and k141_72_16 and k141_72_17)

95. Sodium proton antiporter (H:NA is 2) (NAt3_2)
   2 H+ [extracellular space] + Sodium [cytosol] → 2 H+ [cytosol] + Sodium [extracellular space]
   Genes: k141_97_89 or k141_99_164 or (k141_86_87 and k141_99_164)

96. Ammonia ireversible transport (periplasm) (NH4tpp_1)
   H+ [periplasm] + Ammonium [periplasm] → H+ [cytosol] + Ammonium [cytosol]
   Genes: k141_79_100

97. Octadecenoate transport via proton symport (OCDCEAt2pp)
   H+ [periplasm] + Octadecenoate (n-C18:1) [periplasm] → H+ [cytosol] + Octadecenoate (n-C18:1) [cytosol]

98. OXAt_1
   Oxalate [extracellular space] ⇌ Oxalate [cytosol]

99. PIMEtr
   Pimelate [extracellular space] → Pimelate [cytosol]

100. Phosphate transport via ABC system (PIabc), EC 3.6.3.27
   ATP [cytosol] + H2O [cytosol] + Phosphate [extracellular space] → ADP [cytosol] + H+ [cytosol] + 2 Phosphate [cytosol]
   Genes: k141_63_47 or k141_73_15 or k141_73_16 or k141_73_17 or k141_73_18 or (k141_73_15 and k141_73_16) or (k141_73_15 and k141_73_17) or (k141_73_15 and k141_73_16 and k141_73_17) or (k141_73_15 and k141_73_16 and k141_73_18) or (k141_73_15 and k141_73_17 and k141_73_18) or (k141_73_15 and k141_73_16 and k141_73_17 and k141_73_18)

101. Phosphate transport in/out via three Na+ symporter (PIt7)
   3 Sodium [extracellular space] + Phosphate [extracellular space] → 3 Sodium [cytosol] + Phosphate [cytosol]
   Genes: k141_13_405

102. Inorganic diphosphatase (sodium translocation) (PPANA)
   H2O [cytosol] + Sodium [cytosol] + Diphosphate [cytosol] → H+ [cytosol] + Sodium [extracellular space] + 2 Phosphate [cytosol]
   Genes: k141_99_375

103. Propanoyl phosphate transport (transport mechanism unknown - evidence from biolog data) (PPAP_Et)
   Propanoyl phosphate [extracellular space] ⇌ Propanoyl phosphate [cytosol]

104. Diphosphate transport in via ABC system (PPIabc)
   ATP [cytosol] + H2O [cytosol] + Diphosphate [extracellular space] → ADP [cytosol] + H+ [cytosol] + Phosphate [cytosol] + Diphosphate [cytosol]
   Genes: k141_73_15 and k141_73_17 and k141_73_18

105. Diphosphate transporter, (PPItex)
   H+ [extracellular space] + Diphosphate [extracellular space] → H+ [cytosol] + Diphosphate [cytosol]
   Genes: k141_63_47

106. L-proline transport via ABC system (PROabc)
   ATP [cytosol] + H2O [cytosol] + L-Proline [extracellular space] → ADP [cytosol] + H+ [cytosol] + Phosphate [cytosol] + L-Proline [cytosol]
   Genes: k141_126_22 or k141_13_431 or k141_99_162 or (k141_57_13 and k141_57_14) or (k141_57_13 and k141_57_14 and k141_57_15)

107. Putrescine transport via ABC system (PTRCabc), EC 3.6.3.31
   ATP [cytosol] + H2O [cytosol] + Putrescine [extracellular space] → ADP [cytosol] + H+ [cytosol] + Phosphate [cytosol] + Putrescine [cytosol]
   Genes: k141_79_11 or (k141_79_11 and k141_79_12) or (k141_79_11 and k141_79_13) or (k141_79_11 and k141_79_12 and k141_79_13) or (k141_79_11 and k141_79_12 and k141_79_13 and k141_79_14)

108. Agmatine/putrescine antiporter (periplasm) (AGMPTRCtpp)
   Agmatine [periplasm] + Putrescine [cytosol] ⇌ Agmatine [cytosol] + Putrescine [periplasm]

109. Raffinose transport in via proton symport (RAFFINt2)
   H+ [extracellular space] + Raffinose [extracellular space] → H+ [cytosol] + Raffinose [cytosol]

110. Riboflavin transport in via proton symport (RIBFLVt2)
   H+ [extracellular space] + Riboflavin C17H20N4O6 [extracellular space] → H+ [cytosol] + Riboflavin C17H20N4O6 [cytosol]
   Genes: k141_101_19

111. SALCt
   Salicylate [extracellular space] ⇌ Salicylate [cytosol]

112. Tripeptide transport (SERGLUGLNtr)
   ATP [cytosol] + H2O [cytosol] + Serine-glutamine-glycine tripeptide [extracellular space] → ADP [cytosol] + H+ [cytosol] + Phosphate [cytosol] + Serine-glutamine-glycine tripeptide [cytosol]
   Genes: k141_79_176

113. L-serine transport via ABC system (periplasm) (SERabcpp)
   ATP [cytosol] + H2O [cytosol] + L-Serine [periplasm] → ADP [cytosol] + H+ [cytosol] + Phosphate [cytosol] + L-Serine [cytosol]
   Genes: k141_23_12

114. SKMt2
   H+ [extracellular space] + Shikimate [extracellular space] → H+ [cytosol] + Shikimate [cytosol]

115. Siderophore Mediated Iron Acquisition: Staphyloferrin A transport via ABC (SMIA1abc)
   ATP [cytosol] + H2O [cytosol] + Iron bound extracellular staphyloferrin B [extracellular space] → ADP [cytosol] + Fe2+ [cytosol] + H+ [cytosol] + Phosphate [cytosol] + Staphyloferrin B [cytosol]
   Genes: k141_122_154

116. STFRNBt
   Staphyloferrin B [cytosol] → Staphyloferrin B [extracellular space]

117. Siderophore Mediated Iron Acquisition: Staphyloferrin B transport via ABC (SMIA2abc)
   ATP [cytosol] + H2O [cytosol] + Iron bound extracellular staphyloferrin A [extracellular space] → ADP [cytosol] + Fe2+ [cytosol] + H+ [cytosol] + Phosphate [cytosol] + Staphyloferrin A [cytosol]
   Genes: k141_121_14 and k141_122_154

118. Siderophore Mediated Iron Acquisition: Staphyloferrin A export (SMIA1Eabc)
   ATP [cytosol] + H2O [cytosol] + Staphyloferrin A [cytosol] → ADP [cytosol] + H+ [cytosol] + Phosphate [cytosol] + Staphyloferrin A [extracellular space]
   Genes: k141_122_154

119. Sulfate transport in via proton symport (SO4t2)
   H+ [extracellular space] + Sulfate [extracellular space] → H+ [cytosol] + Sulfate [cytosol]
   Genes: k141_35_110

120. Spermidine transport via ABC system (SPMDabc), EC 3.6.3.31
   ATP [cytosol] + H2O [cytosol] + Spermidine [extracellular space] → ADP [cytosol] + H+ [cytosol] + Phosphate [cytosol] + Spermidine [cytosol]
   Genes: k141_79_11 or k141_79_13 or (k141_79_11 and k141_79_12) or (k141_79_11 and k141_79_13) or (k141_79_11 and k141_79_12 and k141_79_13) or (k141_79_11 and k141_79_12 and k141_79_13 and k141_79_14)

121. Sulfate transport via ABC system (SULabc), EC 3.6.3.25
   ATP [cytosol] + H2O [cytosol] + Sulfate [extracellular space] → ADP [cytosol] + H+ [cytosol] + Phosphate [cytosol] + Sulfate [cytosol]
   Genes: k141_122_154 or k141_126_22 or k141_22_59 or k141_35_110 or k141_74_8

122. Sulfur diffusion (St)
   Sulfur [extracellular space] ⇌ Sulfur [cytosol]
   Genes: none (spontaneous)

123. D-tartrate transport (transport mechanism unknown - evidence from biolog data) (TARTR_D_Et)
   D-tartrate [extracellular space] ⇌ D-tartrate [cytosol]

124. Taurine transport via ABC system (TAURabc), EC 3.6.3.36
   ATP [cytosol] + H2O [cytosol] + Taurine [extracellular space] → ADP [cytosol] + H+ [cytosol] + Phosphate [cytosol] + Taurine [cytosol]
   Genes: k141_102_52

125. Thiamine transport via ABC system (THMabc)
   ATP [cytosol] + H2O [cytosol] + Thiamin [extracellular space] → ADP [cytosol] + H+ [cytosol] + Phosphate [cytosol] + Thiamin [cytosol]
   Genes: k141_129_8

126. Thiosulfate transport via ABC system (TSULabc), EC 3.6.3.25
   ATP [cytosol] + H2O [cytosol] + Thiosulfate [extracellular space] → ADP [cytosol] + H+ [cytosol] + Phosphate [cytosol] + Thiosulfate [cytosol]
   Genes: k141_122_154

127. Urate permease (URATEt_1)
   H+ [extracellular space] + Urate [extracellular space] → H+ [cytosol] + Urate [cytosol]
   Genes: k141_31_40 or k141_94_88

128. Uracil transport in via proton symport (URAt2)
   H+ [extracellular space] + Uracil [extracellular space] → H+ [cytosol] + Uracil [cytosol]
   Genes: k141_31_40 or k141_94_88

129. L-valine transport via ABC system (VALabc)
   ATP [cytosol] + H2O [cytosol] + L-Valine [extracellular space] → ADP [cytosol] + H+ [cytosol] + Phosphate [cytosol] + L-Valine [cytosol]
   Genes: k141_126_22 or k141_13_431 or k141_74_6 or k141_99_162

130. Xanthine transport in via proton symport (XANt2)
   H+ [extracellular space] + Xanthine [extracellular space] → H+ [cytosol] + Xanthine [cytosol]
   Genes: k141_31_40 or k141_94_88

131. Xylotriose ABC transport (XYL3abc)
   ATP [cytosol] + H2O [cytosol] + Xylotriose [extracellular space] → ADP [cytosol] + H+ [cytosol] + Phosphate [cytosol] + Xylotriose [cytosol]
   Genes: k141_53_159

132. Oligo-xylan ABC transport (XYLANabc)
   ATP [cytosol] + H2O [cytosol] + Xylan (4 backbone units, 1 glcur side chain) [extracellular space] → ADP [cytosol] + H+ [cytosol] + Phosphate [cytosol] + Xylan (4 backbone units, 1 glcur side chain) [cytosol]
   Genes: k141_53_159

133. Xylobiose ABC transport (XYLBabc)
   ATP [cytosol] + H2O [cytosol] + Xylobiose [extracellular space] → ADP [cytosol] + H+ [cytosol] + Phosphate [cytosol] + Xylobiose [cytosol]
   Genes: k141_53_159

134. D-xylose transport via ABC system (XYLabc)
   ATP [cytosol] + H2O [cytosol] + D-Xylose [extracellular space] → ADP [cytosol] + H+ [cytosol] + Phosphate [cytosol] + D-Xylose [cytosol]
   Genes: k141_53_159 or k141_79_158

135. D-xylose transport in via proton symport (XYLt2)
   H+ [extracellular space] + D-Xylose [extracellular space] → H+ [cytosol] + D-Xylose [cytosol]
   Genes: k141_126_145 or k141_88_111

136. Zinc transport via ABC system (ZNabc), EC 3.6.3.5
   ATP [cytosol] + H2O [cytosol] + Zinc [extracellular space] → ADP [cytosol] + H+ [cytosol] + Phosphate [cytosol] + Zinc [cytosol]
   Genes: k141_13_416 or k141_35_24 or k141_99_173 or (k141_35_24 and k141_88_133)

137. Facilitated diffusion (r0963)
   Folate [extracellular space] → Folate [cytosol]
   Genes: k141_101_19

138. Acetoin transport via ABC system (ACTNabc)
   R Acetoin [extracellular space] + ATP [cytosol] + H2O [cytosol] → R Acetoin [cytosol] + ADP [cytosol] + H+ [cytosol] + Phosphate [cytosol]
   Genes: k141_22_50 or (k141_92_30 and k141_94_79)

139. Acetoin efflux  via ABC system (ACTNabc1)
   R Acetoin [cytosol] + ATP [cytosol] + H2O [cytosol] → R Acetoin [extracellular space] + ADP [cytosol] + H+ [cytosol] + Phosphate [cytosol]
   Genes: k141_92_30 and k141_94_79

140. Cobalt (Co+2) transport via diffusion (extracellular to cytoplasm) (COBALTt5)
   Co2+ [cytosol] ⇌ Co2+ [extracellular space]
   Genes: k141_77_20 or k141_99_372

141. Cobalt transport via ABC system (COabc)
   ATP [cytosol] + Co2+ [extracellular space] + H2O [cytosol] → ADP [cytosol] + Co2+ [cytosol] + H+ [cytosol] + Phosphate [cytosol]
   Genes: k141_101_19 or k141_102_52 or k141_37_93 or k141_99_173

142. Copper transport via ABC system (Cuabc), EC 3.6.3.4
   ATP [cytosol] + Copper [extracellular space] + H2O [cytosol] → ADP [cytosol] + Copper [cytosol] + H+ [cytosol] + Phosphate [cytosol]
   Genes: k141_102_106

143. Copper export via ATPase (Cut1), EC 3.6.3.4
   ATP [cytosol] + Copper [cytosol] + H2O [cytosol] → ADP [cytosol] + Copper [extracellular space] + H+ [cytosol] + Phosphate [cytosol]
   Genes: k141_102_106

144. LACLt2
   L-Lactate [extracellular space] ⇌ L-Lactate [cytosol]
   Genes: k141_53_108

145. Malate HNa lactate antiporter (MALt10)
   2 H+ [extracellular space] + L-Lactate [cytosol] + L-Malate [extracellular space] + Sodium [cytosol] → 2 H+ [cytosol] + L-Lactate [extracellular space] + L-Malate [cytosol] + Sodium [extracellular space]
   Genes: k141_86_87

146. D-methionine transport via ABC system (METDabc)
   ATP [cytosol] + H2O [cytosol] + D-Methionine [extracellular space] → ADP [cytosol] + H+ [cytosol] + D-Methionine [cytosol] + Phosphate [cytosol]
   Genes: k141_22_50 or k141_53_21 or k141_57_13 or (k141_57_14 and k141_74_8)

147. Methionine antiporter (METte)
   H+ [extracellular space] + D-Methionine [cytosol] → H+ [cytosol] + D-Methionine [extracellular space]
   Genes: k141_79_25

148. Magnesium transport via ABC system (MG2abc), EC 3.6.3.2
   ATP [cytosol] + H2O [cytosol] + Magnesium [extracellular space] → ADP [cytosol] + H+ [cytosol] + Magnesium [cytosol] + Phosphate [cytosol]
   Genes: k141_92_74 or k141_99_372

149. Magnesium transport in/out via permease (no H+) (MGt5)
   Magnesium [cytosol] ⇌ Magnesium [extracellular space]
   Genes: k141_31_48 or k141_77_20 or k141_97_116 or k141_99_372

150. Manganese transport via ABC system (MNabc), EC 3.6.3.35
   ATP [cytosol] + H2O [cytosol] + Manganese [extracellular space] → ADP [cytosol] + H+ [cytosol] + Manganese [cytosol] + Phosphate [cytosol]
   Genes: k141_129_8 or k141_35_24 or (k141_35_24 and k141_88_133)

151. Mn2t
   2 H+ [extracellular space] + Manganese [cytosol] → 2 H+ [cytosol] + Manganese [extracellular space]
   Genes: k141_79_239

152. Manganese transport in via proton symport (MNt2)
   H+ [extracellular space] + Manganese [extracellular space] → H+ [cytosol] + Manganese [cytosol]
   Genes: k141_79_239

153. Molybdate transport via ABC system (MOBDabc), EC 3.6.3.29
   ATP [cytosol] + H2O [cytosol] + Molybdate [extracellular space] → ADP [cytosol] + H+ [cytosol] + Molybdate [cytosol] + Phosphate [cytosol]
   Genes: k141_105_66 or (k141_129_83 and k141_79_13)

154. T06232b (MOBDabc_rev), EC 3.6.3.29
   ATP [cytosol] + H2O [cytosol] + Molybdate [cytosol] → ADP [cytosol] + H+ [cytosol] + Molybdate [extracellular space] + Phosphate [cytosol]
   Genes: k141_129_83 and k141_79_13

155. Nickel transport via ABC system (NIabc), EC 3.6.3.24
   ATP [cytosol] + H2O [cytosol] + Nickel [extracellular space] → ADP [cytosol] + H+ [cytosol] + Nickel [cytosol] + Phosphate [cytosol]
   Genes: k141_13_431

156. Nickel transport in/out via permease(noH+) (NIt5)
   Nickel [cytosol] ⇌ Nickel [extracellular space]
   Genes: k141_77_20

157. D-ribose transport via ABC system (RIBabc), EC 3.6.3.17
   ATP [cytosol] + H2O [cytosol] + D-Ribose [extracellular space] → ADP [cytosol] + H+ [cytosol] + Phosphate [cytosol] + D-Ribose [cytosol]
   Genes: k141_101_19 or k141_79_158 or k141_99_381

158. D ribose transport out via ABC system (RIBabc1)
   ATP [cytosol] + H2O [cytosol] + D-Ribose [cytosol] → ADP [cytosol] + H+ [cytosol] + Phosphate [cytosol] + D-Ribose [extracellular space]
   Genes: k141_99_381

Genes: k141_22_50, k141_92_30, k141_94_79, k141_79_176, k141_126_22, k141_13_431, k141_74_6, k141_99_162, k141_13_248, k141_88_111, k141_13_2, k141_101_19, k141_13_401, k141_102_106, k141_13_416, k141_57_13, k141_53_21, k141_77_20, k141_99_372, k141_102_52, k141_37_93, k141_99_173, k141_97_174, k141_31_43, k141_122_154, k141_129_150, k141_129_83, k141_121_14, k141_121_13, k141_122_155, k141_35_24, k141_79_11, k141_79_57, k141_126_145, k141_77_69, k141_97_47, k141_97_50, k141_129_79, k141_99_214, k141_13_98, k141_53_145, k141_99_130, k141_57_14, k141_57_15, k141_23_12, k141_74_8, k141_129_8, k141_79_93, k141_29_24, k141_72_16, k141_72_17, k141_72_15, k141_31_50, k141_53_108, k141_25_30, k141_86_87, k141_79_25, k141_92_74, k141_31_48, k141_97_116, k141_88_133, k141_79_239, k141_105_66, k141_79_13, k141_102_83, k141_102_85, k141_102_86, k141_102_87, k141_63_17, k141_63_48, k141_97_89, k141_99_164, k141_79_100, k141_63_47, k141_73_15, k141_73_16, k141_73_17, k141_73_18, k141_13_405, k141_99_375, k141_79_12, k141_79_14, k141_79_158, k141_99_381, k141_35_110, k141_22_59, k141_31_40, k141_94_88, k141_53_159